One subsystem of AGORA2 Escherichia coli KTE76, a genome-scale metabolic model of Escherichia coli KTE76, version 2.01: 18 reactions and 22 genes.

reaction | equation | compartment | EC | gene rule | PMID
ATP phosphoribosyltransferase | ATP + 5-Phospho-alpha-D-ribose 1-diphosphate → Diphosphate + 1-(5-Phosphoribosyl)-ATP | cytosol | 2.4.2.17 | 1182683.3.2189_1.peg | -
phosphoribosyl-ATP pyrophosphatase | H2O + 1-(5-Phosphoribosyl)-ATP → H+ + Diphosphate + 1-(5-Phosphoribosyl)-AMP | cytosol | 3.6.1.31 | 1182683.3.2196_5_4.peg | -
phosphoribosyl-AMP cyclohydrolase | H2O + 1-(5-Phosphoribosyl)-AMP → 1-(5-Phosphoribosyl)-5-[(5-phosphoribosylamino)methylideneamino]imidazole-4-carboxamide | cytosol | 3.5.4.19 | 1182683.3.2196_5_4.peg | -
1-(5-phosphoribosyl)-5-[(5-phosphoribosylamino)methylideneamino)imidazole-4-carboxamide isomerase | 1-(5-Phosphoribosyl)-5-[(5-phosphoribosylamino)methylideneamino]imidazole-4-carboxamide ⇌ 5-[(5-phospho-1-deoxyribulos-1-ylamino)methylideneamino]-1-(5-phosphoribosyl)imidazole-4-carboxamide | cytosol | 5.3.1.16 | 1182683.3.2194_6.peg | -
Imidazole-glycerol-3-phosphate synthase | L-glutamine + 5-[(5-phospho-1-deoxyribulos-1-ylamino)methylideneamino]-1-(5-phosphoribosyl)imidazole-4-carboxamide → 5-Amino-1-(5-Phospho-D-ribosyl)imidazole-4-carboxamide + D-erythro-1-(Imidazol-4-yl)glycerol 3-phosphate + L-glutamate + H+ | cytosol | 2.4.2.- | 1182683.3.2193_7.peg | -
imidazoleglycerol-phosphate dehydratase | D-erythro-1-(Imidazol-4-yl)glycerol 3-phosphate → H2O + 3-(Imidazol-4-yl)-2-oxopropyl phosphate | cytosol | 4.2.1.19 | 1182683.3.2192_11_8.peg | -
Histidinol-phosphate aminotransferase (EC 2.6.1.9) | 2-Oxoglutarate + L-Histidinol phosphate ⇌ L-glutamate + 3-(Imidazol-4-yl)-2-oxopropyl phosphate | cytosol | 2.6.1.9 | 1182683.3.2191_9.peg | -
histidinol-phosphatase | H2O + L-Histidinol phosphate → L-Histidinol + phosphate | cytosol | 3.1.3.15 | 1182683.3.2192_11_8.peg | -
histidinol dehydrogenase | H2O + L-Histidinol + 2 NAD+ → 3 H+ + L-histidine + 2 NADH | cytosol | 1.1.1.23 | 1182683.3.2190_15.peg | -
Histidase | L-histidine → Ammonium + Urocanate | cytosol | 4.3.1.3 | A1UO_RS27350 or WP_001316209.1 | -
Histidine Decarboxylase | H+ + L-histidine → CO2 + Histamine | cytosol | 4.1.1.22, 4.1.1.28 | A1UO_RS03995 or WP_001005579.1 | -
L-histidinol:NAD+ oxidoreductase | L-Histidinol + NAD+ ⇌ H+ + L-Histidinal + NADH | cytosol | - | (A1UO_RS14320 or WP_001559366.1) or (A1UO_RS14320 or WP_001559366.1) | -
L-histidinal:NAD+ oxidoreductase | H2O + L-Histidinal + NAD+ → 2 H+ + L-histidine + NADH | cytosol | - | (A1UO_RS14320 or WP_001559366.1) or (WP_001559366.1 or A1UO_RS14320) | -
Imidazole Acetaldeyde Dehydrogenase | H2O + imidazole-4-acetaldehyde + NAD+ → 2 H+ + imidazol-4-ylacetate + NADH | cytosol | 1.2.1.3 | WP_000997839.1 or WP_001075665.1 or WP_001551836.1 or WP_000115969.1 or WP_000153502.1 | -
iad[c] amidohydrolase | H2O + Indole-3-acetamide → indole-3-acetate + Ammonium | cytosol | 3.5.1.4 | A1UO_RS23470 | -
Imidazolonepropionase | 4-Imidazolone-5-propanoate + H2O → N-Formimidoyl-L-glutamate + H+ | cytosol | 3.5.2.7 | WP_071587084.1 | -
formimidoylglutamase | N-Formimidoyl-L-glutamate + H2O + H+ → Formamide + L-glutamate | cytosol | 3.5.3.8 | A1UO_RS03695 | -
N-Formyl-L-aspartate amidohydrolase | H2O + N-Formyl-L-aspartate ⇌ L-aspartate + Formate | cytosol | - | A1UO_RS15635 | -

Subsystem: Histidine metabolism